One subsystem of Path2Models BMID000000141557, a genome-scale metabolic model of Coraliomargarita akajimensis (strain DSM 45221 / IAM 15411 / JCM 23193 / KCTC 12865): 5 reactions and 9 genes.
The model assigns no subsystems; reactions are grouped by the KEGG pathway of their KEGG reaction, so a group may be only a fragment of its pathway. Arrows are two-way because the pipeline did not curate directions.

- H2O + citraconate(2-) ⇌ D-erythro-3-methylmalate(2-) in the intracellular. R03898 (EC 4.2.1.35), encoded by Caka_2810 or Caka_2811.
- NADH(2-) + CO(2) + 2-oxobutanoate ⇌ D-erythro-3-methylmalate(2-) + NAD(+) in the intracellular. (2R,3S)-3-methylmalate:NAD+ oxidoreductase (EC 1.1.1.85, 1.1.1.n5), encoded by Caka_0187.
- H2O + citraconate(2-) ⇌ D-citramalate(2-) in the intracellular. (R)-2-Methylmalate hydro-lyase (EC 4.2.1.35), encoded by Caka_2810 or Caka_2811.
- H(+) + 2 pyruvate ⇌ CO(2) + 2-acetyllactate in the intracellular. pyruvate:pyruvate acetaldehydetransferase (decarboxylating) (EC 2.2.1.6, 4.1.3.18), encoded by Caka_1071 or Caka_1136 or MetaCyc_GI4D_1080_MONOMER or MetaCyc_GI4D_1146_MONOMER.
- CoA + itaconate(2-) + ATP ⇌ itaconyl-CoA(5-) + ADP + phosphate in the intracellular. Itaconate:CoA ligase (ADP-forming) (EC 6.2.1.5), encoded by Caka_0735 or Caka_0736.

Genes: Caka_2810, Caka_2811, Caka_0187, Caka_1071, Caka_1136, MetaCyc_GI4D_1080_MONOMER, MetaCyc_GI4D_1146_MONOMER, Caka_0735, Caka_0736

Subsystem: C5-Branched dibasic acid metabolism